Tryptophan metabolism in Yarrowia lipolytica
Subsystem of v4.1.2 (Halion1/dFBA-Y.lipo), a genome-scale metabolic model of Yarrowia lipolytica. It holds 25 reactions and 24 genes.

reaction | equation | compartment | EC | gene rule | PMID
acetyl-CoA C-acetyltransferase | 2 acetyl-CoA -> acetoacetyl-CoA + coenzyme A | cytoplasm | 2.3.1.9 | YALI0B08536g or YALI0E11099g | -
acetyl-CoA C-acetyltransferase | 2 acetyl-CoA -> acetoacetyl-CoA + coenzyme A | mitochondrion | 2.3.1.9 | YALI0B08536g or YALI0E11099g | -
aldehyde dehydrogenase (acetylaldehyde, NAD) | acetaldehyde + H2O + NAD -> acetate + 2 H+ + NADH | mitochondrion | 1.2.1.5 | YALI0C03025g or YALI0D07942g or YALI0E00264g or YALI0F04444g | 15256563
aldehyde dehydrogenase (acetylaldehyde, NADP) | acetaldehyde + H2O + NADP(+) -> acetate + 2 H+ + NADPH | mitochondrion | 1.2.1.5 | YALI0C03025g or YALI0D07942g or YALI0E00264g or YALI0F04444g | 15256563
aldehyde dehydrogenase (indole-3-acetaldehyde, NAD) | H2O + indol-3-ylacetaldehyde + NAD -> 2 H+ + indole-3-acetate + NADH | mitochondrion | 1.2.1.5 | YALI0C03025g or YALI0D07942g or YALI0E00264g or YALI0F04444g | -
aldehyde dehydrogenase (indole-3-acetaldehyde, NADP) | H2O + indol-3-ylacetaldehyde + NADP(+) -> 2 H+ + indole-3-acetate + NADPH | mitochondrion | 1.2.1.5 | YALI0C03025g or YALI0D07942g or YALI0E00264g or YALI0F04444g | 9675847
Aminobutyraldehyde dehydrogenase | 4-aminobutanal + H2O + NAD -> gamma-aminobutyrate + 2 H+ + NADH | mitochondrion | 1.2.1.5 | YALI0C03025g or YALI0D07942g or YALI0E00264g or YALI0F04444g | -
catalase | 2 hydrogen peroxide -> 2 H2O + oxygen | cytoplasm | 1.11.1.6 | YALI0E34265g or YALI0E34749g or YALI0F30987g | 3536508
catalase | 2 hydrogen peroxide -> 2 H2O + oxygen | peroxisome | 1.11.1.6 | YALI0E34265g or YALI0E34749g or YALI0F30987g | 9931255
L-tryptophan:oxygen 2,3-oxidoreductase (decyclizing) | L-tryptophan + oxygen -> N-formyl-L-kynurenine | cytoplasm | 1.13.11.52 | YALI0F26455g | 12062417
N-formyl-L-kynurenine amidohydrolase | H2O + N-formyl-L-kynurenine -> formate + H+ + L-kynurenine | cytoplasm | 3.5.1.9 | YALI0C06732g or YALI0E03806g | 18205391
kynureninase | H2O + L-kynurenine -> anthranilate + H+ + L-alanine | cytoplasm | 3.7.1.3 | YALI0B22902g | 12062417
kynurenine aminotransferase | L-kynurenine + pyruvate <-> L-alanine + kynurenic acid | cytoplasm | 2.6.1.7 | YALI0E28787g | 18205391
kynurenine 3-monooxygenase | H+ + L-kynurenine + NADPH + oxygen -> 3-hydroxy-L-kynurenine + H2O + NADP(+) | cytoplasm | 1.14.13.9 | YALI0D09867g | 12062417
3-hydroxy-L-kynurenine hydrolase | 3-hydroxy-L-kynurenine + H2O -> 3-hydroxyanthranilate + L-alanine | cytoplasm | 3.7.1.3 | YALI0B22902g | -
3-hydroxyanthranilate 3,4-dioxygenase | 3-hydroxyanthranilate + oxygen -> 2-amino-3-carboxymuconate-6-semialdehyde + H+ | cytoplasm | 1.13.11.6 | YALI0B02852g | 9539135
aldehyde dehydrogenase (acetaldehyde, NADP) | acetaldehyde + H2O + NADP(+) -> acetate + 2 H+ + NADPH | cytoplasm | 1.2.1.4 | YALI0C03025g or YALI0D07942g or YALI0E00264g or YALI0F04444g | 15256563
aldehyde dehydrogenase (indole-3-acetaldehyde, NADP) | H2O + indol-3-ylacetaldehyde + NADP(+) -> 2 H+ + indole-3-acetate + NADPH | cytoplasm | 1.2.1.4 | YALI0C03025g or YALI0D07942g or YALI0E00264g or YALI0F04444g | -
2-aminoadipate transaminase | 2-oxoadipic acid + L-glutamate <-> 2-oxoglutarate + L-2-aminoadipate | cytoplasm | 2.6.1.39, 2.6.1.57, 2.6.1.7 | YALI0E08360g or YALI0E20977g or YALI0E28787g | 10714900, 19342587
phenylalanine transaminase | 2-oxoglutarate + L-phenylalanine <-> keto-phenylpyruvate + L-glutamate | cytoplasm | 2.6.1.39, 2.6.1.57 | YALI0E20977g | 9491082, 9491083
tyrosine transaminase | 3-(4-hydroxyphenyl)pyruvate + L-glutamate <-> 2-oxoglutarate + L-tyrosine | cytoplasm | 2.6.1.39, 2.6.1.57 | YALI0E20977g | 9491082, 9491083
tryptophan transaminase | 2-oxoglutarate + L-tryptophan -> indole-3-pyruvate + L-glutamate | cytoplasm | 2.6.1.39, 2.6.1.57 | YALI0E20977g | 9491082, 9491083
glycine-cleavage complex (lipoamide) | dihydrolipoamide + NAD -> H+ + lipoamide + NADH | mitochondrion | 1.2.4.2, 1.4.4.2, 1.8.1.4, 2.1.2.10, 2.3.1.61 | YALI0E00242g and YALI0F02849g and YALI0D20768g and YALI0A09856g | -
oxoglutarate dehydrogenase (lipoamide) | 2-oxoglutarate + H+ + lipoamide -> carbon dioxide + S(8)-succinyldihydrolipoamide | mitochondrion | 1.2.4.2, 1.8.1.4, 2.3.1.61 | YALI0E16929g and YALI0D20768g and YALI0E33517g | 10224250
oxoglutarate dehydrogenase (dihydrolipoamide S-succinyltransferase) | coenzyme A + S(8)-succinyldihydrolipoamide -> dihydrolipoamide + succinyl-CoA | mitochondrion | 1.2.4.2, 1.8.1.4, 2.3.1.61 | YALI0E16929g and YALI0D20768g and YALI0E33517g | 2178788

Genes: YALI0E08360g, YALI0E20977g, YALI0E28787g, YALI0B22902g, YALI0B02852g, YALI0B08536g, YALI0E11099g, YALI0C03025g, YALI0D07942g, YALI0E00264g, YALI0F04444g, YALI0E34265g, YALI0E34749g, YALI0F30987g, YALI0E00242g, YALI0F02849g, YALI0D20768g, YALI0A09856g, YALI0D09867g, YALI0F26455g, YALI0C06732g, YALI0E03806g, YALI0E16929g, YALI0E33517g